Mus musculus (SchroederLabWSU/ecMMU1868-TPS): Eicosanoid metabolism
Organism: Mus musculus
198 reactions and 38 genes.

- Arachidonate + 2 Oxygen -> Prostaglandin-G2 in the endoplasmic_reticulum. Prostaglandin-Endoperoxide Synthase, encoded by Ptgs2.
- 2 Prostaglandin-G2 -> Oxygen + 2 Prostaglandin H2 in the endoplasmic_reticulum. Prostaglandin-Endoperoxide Synthase, encoded by Ptgs2.
- Prostaglandin H2 -> Prostaglandin D2 in the endoplasmic_reticulum. Prostaglandin-H2 D-isomerase [Precursor] (EC 5.3.99.2), encoded by Ptgds.
- Prostaglandin D2 -> Prostaglandin H2 in the endoplasmic_reticulum. Prostaglandin-H2 D-isomerase [Precursor] (reversible) (EC 5.3.99.2), encoded by Ptgds.
- Prostaglandin H2 -> Prostaglandin D2 in the endoplasmic_reticulum. Prostaglandin-H2 D-isomerase [Precursor] (EC 5.3.99.2), encoded by Hpgds.
- Prostaglandin D2 -> Prostaglandin H2 in the endoplasmic_reticulum. Prostaglandin-H2 D-isomerase [Precursor] (reversible) (EC 5.3.99.2), encoded by Hpgds.
- Prostaglandin H2 -> Prostaglandin E2 in the endoplasmic_reticulum. Prostaglandin E synthase (EC 5.3.99.3), encoded by Ptges2.
- Prostaglandin E2 -> Prostaglandin H2 in the endoplasmic_reticulum. Prostaglandin E synthase (reversible) (EC 5.3.99.3), encoded by Ptges2.
- Prostaglandin H2 -> Prostaglandin E2 in the endoplasmic_reticulum. Prostaglandin E synthase (EC 5.3.99.3), encoded by Ptges.
- Prostaglandin E2 -> Prostaglandin H2 in the endoplasmic_reticulum. Prostaglandin E synthase (reversible) (EC 5.3.99.3), encoded by Ptges.
- Prostaglandin H2 -> Prostaglandin I2 in the endoplasmic_reticulum. Prostaglandin I2 synthase (EC 5.3.99.4), encoded by Ptgis.
- Prostaglandin I2 -> Prostaglandin H2 in the endoplasmic_reticulum. Prostaglandin I2 synthase (reversible) (EC 5.3.99.4), encoded by Ptgis.
- Prostaglandin H2 -> Thromboxane A2 in the endoplasmic_reticulum. Thromboxane-A synthase (EC 5.3.99.5), encoded by Tbxas1.
- H2O + Thromboxane A2 -> 9S,11,15S-Trihydroxy-Thromboxa-5Z,13E-Dien-1-Oic Acid in the endoplasmic_reticulum. HMR 1315, no gene assigned.
- 9S,11,15S-Trihydroxy-Thromboxa-5Z,13E-Dien-1-Oic Acid -> H2O + Thromboxane A2 in the endoplasmic_reticulum. HMR 1315 (reversible), no gene assigned.
- H2O + Prostaglandin I2 -> 6-Oxo-Prostaglandin F1Alpha in the endoplasmic_reticulum. RE2958, no gene assigned.
- 6-Oxo-Prostaglandin F1Alpha -> H2O + Prostaglandin I2 in the endoplasmic_reticulum. RE2958 (reversible), no gene assigned.
- Prostaglandin D2 -> Prostaglandin J2 + H2O in the endoplasmic_reticulum. RE2079, no gene assigned.
- Prostaglandin J2 + H2O -> Prostaglandin D2 in the endoplasmic_reticulum. RE2079 (reversible), no gene assigned.
- Prostaglandin D2 -> Delta12-Prostaglandin J2 + H2O in the endoplasmic_reticulum. RE3524, no gene assigned.
- Delta12-Prostaglandin J2 -> Prostaglandin J2 in the endoplasmic_reticulum. RE3421 (reversible), no gene assigned.
- Prostaglandin J2 -> Delta12-Prostaglandin J2 in the endoplasmic_reticulum. RE3421, no gene assigned.
- Delta12-Prostaglandin J2 + H2O -> Prostaglandin D2 in the endoplasmic_reticulum. RE3524 (reversible), no gene assigned.
- 2 Prostaglandin-G2 -> Oxygen + 2 Prostaglandin H2 in the endoplasmic_reticulum. Prostaglandin-Endoperoxide Synthase, encoded by Ptgs1.
- Arachidonate + 2 Oxygen -> Prostaglandin-G2 in the endoplasmic_reticulum. Prostaglandin-Endoperoxide Synthase, encoded by Ptgs1.
- Dihomo-Gamma-Linolenate + Oxygen -> 15-Hydroperoxyeicosa-8Z,11Z,13E-Trienoate in the cytoplasm. Arachidonate 15-Lipoxygenase, encoded by Alox15.
- 15-Hydroperoxyeicosa-8Z,11Z,13E-Trienoate -> 15-Hydroxy-(8Z,11Z,13E)-Eicosatrienoate + H2O in the cytoplasm. RE3570, no gene assigned.
- 15-Hydroxy-(8Z,11Z,13E)-Eicosatrienoate + H2O -> 15-Hydroperoxyeicosa-8Z,11Z,13E-Trienoate in the cytoplasm. RE3570 (reversible), no gene assigned.
- Dihomo-Gamma-Linolenate + Oxygen -> 15-Hydroperoxyeicosa-8Z,11Z,13E-Trienoate in the cytoplasm. Arachidonate 15-Lipoxygenase, encoded by Alox8.
- Dihomo-Gamma-Linolenate + 2 Oxygen -> Prostaglandin G1 in the cytoplasm. Prostaglandin-Endoperoxide Synthase, encoded by Ptgs2.
- Dihomo-Gamma-Linolenate + 2 Oxygen -> Prostaglandin G1 in the cytoplasm. Prostaglandin-Endoperoxide Synthase, encoded by Ptgs1.
- Reduced Glutathione + Leukotriene A4 -> Leukotriene C4 in the endoplasmic_reticulum. Leukotriene C4 synthase (EC 4.4.1.20), encoded by Ltc4s.
- H2O + Leukotriene C4 -> L-Glutamate + Leukotriene D4 in the endoplasmic_reticulum. Gamma-glutamyltransferase 5 (EC 3.4.19.14), encoded by Ggt5.
- L-Glutamate + Leukotriene D4 -> H2O + Leukotriene C4 in the endoplasmic_reticulum. Gamma-glutamyltransferase 5 (reversible) (EC 3.4.19.14), encoded by Ggt5.
- Reduced Glutathione + Leukotriene A4 -> Leukotriene C4 in the endoplasmic_reticulum. Leukotriene C4 synthase (EC 4.4.1.20), encoded by Mgst3.
- Reduced Glutathione + Leukotriene A4 -> Leukotriene C4 in the endoplasmic_reticulum. Leukotriene C4 synthase (EC 4.4.1.20), encoded by Mgst2.
- Arachidonate + H+ + NADPH + Oxygen -> 12 Hydroxy Arachidonic Acid + H2O + NADP+ in the endoplasmic_reticulum. Cytochrome P450 4B1, encoded by Cyp2f2.
- Arachidonate + H+ + NADPH + Oxygen -> H2O + NADP+ + W-Hydroxyl Arachidonic Acid in the endoplasmic_reticulum. Cytochrome p450 4F12/4F2, encoded by Cyp4f14.
- H+ + Leukotriene B4 + NADPH + Oxygen -> H2O + W-Hydroxyl Leukotriene B4 + NADP+ in the endoplasmic_reticulum. Cytochrome p450 4F12/4F2, encoded by Cyp4f13.
- W-Hydroxyl Leukotriene B4 + NADPH + 1.5 Oxygen -> 2 H2O + W-Carboxy Leukotriene B4 + NADP+ in the endoplasmic_reticulum. Cytochrome p450 leukotriene B4, no gene assigned.
- 2 H+ + W-Carboxy Leukotriene B4 + NADH -> 20-Oxo-Leukotriene B4 + H2O + NAD+ in the endoplasmic_reticulum. Aldehyde Dehydrogenase (NAD+) (reversible), encoded by Aldh3a2.
- 20-Oxo-Leukotriene B4 + H+ + NADH -> W-Hydroxyl Leukotriene B4 + NAD+ in the endoplasmic_reticulum. Alcohol Dehydrogenase (reversible), no gene assigned.
- W-Hydroxyl Leukotriene B4 + NAD+ -> 20-Oxo-Leukotriene B4 + H+ + NADH in the endoplasmic_reticulum. Alcohol Dehydrogenase, no gene assigned.
- 20-Oxo-Leukotriene B4 + H2O + NAD+ -> 2 H+ + W-Carboxy Leukotriene B4 + NADH in the endoplasmic_reticulum. Aldehyde Dehydrogenase (NAD+), encoded by Aldh3a2.
- 2 H+ + W-Carboxy Leukotriene B4 + NADH -> 20-Oxo-Leukotriene B4 + H2O + NAD+ in the endoplasmic_reticulum. Aldehyde Dehydrogenase (NAD+) (reversible), encoded by Aldh3a1.
- 20-Oxo-Leukotriene B4 + H2O + NAD+ -> 2 H+ + W-Carboxy Leukotriene B4 + NADH in the endoplasmic_reticulum. Aldehyde Dehydrogenase (NAD+), encoded by Aldh3a1.
- H2O + H+ + W-Carboxy Leukotriene B4 -> 20-Trihydroxy-Leukotriene-B4 in the endoplasmic_reticulum. RE3016, no gene assigned.
- 20-Trihydroxy-Leukotriene-B4 -> H2O + H+ + W-Carboxy Leukotriene B4 in the endoplasmic_reticulum. RE3016 (reversible), no gene assigned.
- 20-Oxo-Leukotriene B4 + H2O -> 20-Dihydroxyleukotriene B4 in the endoplasmic_reticulum. RE3017, no gene assigned.
- 20-Dihydroxyleukotriene B4 + H+ + NADPH + Oxygen -> 20-Trihydroxy-Leukotriene-B4 + H2O + NADP+ in the endoplasmic_reticulum. Leukotriene-B4 20-Monooxygenase, encoded by Cyp4f18.
- 20-Dihydroxyleukotriene B4 + H+ + NADPH + Oxygen -> 20-Trihydroxy-Leukotriene-B4 + H2O + NADP+ in the endoplasmic_reticulum. Leukotriene-B4 20-Monooxygenase, encoded by Cyp4f13.
- 20-Dihydroxyleukotriene B4 + H+ + NADPH + Oxygen -> 20-Trihydroxy-Leukotriene-B4 + H2O + NADP+ in the endoplasmic_reticulum. Leukotriene-B4 20-Monooxygenase, encoded by Cyp4f39.
- 20-Dihydroxyleukotriene B4 -> 20-Oxo-Leukotriene B4 + H2O in the endoplasmic_reticulum. RE3017 (reversible), no gene assigned.
- H+ + W-Hydroxyl Leukotriene B4 + NADPH + Oxygen -> 20-Dihydroxyleukotriene B4 + H2O + NADP+ in the endoplasmic_reticulum. Leukotriene-B4 20-Monooxygenase, encoded by Cyp4f18.
- H+ + W-Hydroxyl Leukotriene B4 + NADPH + Oxygen -> 20-Dihydroxyleukotriene B4 + H2O + NADP+ in the endoplasmic_reticulum. Leukotriene-B4 20-Monooxygenase, encoded by Cyp4f13.
- H+ + W-Hydroxyl Leukotriene B4 + NADPH + Oxygen -> 20-Dihydroxyleukotriene B4 + H2O + NADP+ in the endoplasmic_reticulum. Leukotriene-B4 20-Monooxygenase, encoded by Cyp4f39.
- H+ + Leukotriene B4 + NADPH + Oxygen -> H2O + W-Hydroxyl Leukotriene B4 + NADP+ in the endoplasmic_reticulum. Cytochrome p450 4F12/4F2, encoded by Cyp4f18.
- H+ + Leukotriene B4 + NADPH + Oxygen -> H2O + W-Hydroxyl Leukotriene B4 + NADP+ in the endoplasmic_reticulum. Cytochrome p450 4F12/4F2, encoded by Cyp4f14.
- Arachidonate + H+ + NADPH + Oxygen -> 18 Hydroxy Arachidonic Acid + H2O + NADP+ in the endoplasmic_reticulum. Cytochrome p450 4F8, encoded by Cyp4f15.
- Arachidonate + H+ + NADPH + 2 Oxygen -> H2O + NADP+ + Prostaglandin H2 in the endoplasmic_reticulum. Prostaglandin G/H synthase, encoded by Ptgs2.
- Arachidonate + H+ + NADPH + 2 Oxygen -> H2O + NADP+ + Prostaglandin H2 in the endoplasmic_reticulum. Prostaglandin G/H synthase, encoded by Ptgs1.
- Oxygen + Timnodonic Acid C20:5, N-3 -> 5-Hydroperoxy-Epa in the cytoplasm. Arachidonate 5-Lipoxygenase, no gene assigned.
- 5-Hydroperoxy-Epa -> Leukotriene A5 + H2O in the cytoplasm. RE3486, no gene assigned.
- Leukotriene A5 + H2O -> 5-Hydroperoxy-Epa in the cytoplasm. RE3486 (reversible), no gene assigned.
- 5-Hydroperoxy-Epa -> (+-)-5-Hydroxy-6E,8Z,11Z,14Z,17Z-Eicosapentaenoic Acid + H2O in the cytoplasm. RE3493, no gene assigned.
- (+-)-5-Hydroxy-6E,8Z,11Z,14Z,17Z-Eicosapentaenoic Acid + H2O -> 5-Hydroperoxy-Epa in the cytoplasm. RE3493 (reversible), no gene assigned.
- Leukotriene A5 + H2O -> Leukotriene B5 in the cytoplasm. Leukotriene-A4 Hydrolase, no gene assigned.
- Leukotriene B5 -> Leukotriene A5 + H2O in the cytoplasm. Leukotriene-A4 Hydrolase (reversible), no gene assigned.
- Oxygen + Timnodonic Acid C20:5, N-3 -> 15(S)-Hydroperoxy-Epe in the cytoplasm. Prostaglandin-Endoperoxide Synthase, no gene assigned.
- Oxygen + Timnodonic Acid C20:5, N-3 -> 15(S)-Hydroperoxy-Epe in the endoplasmic_reticulum. Prostaglandin-Endoperoxide Synthase, encoded by Ptgs1.
- Oxygen + Timnodonic Acid C20:5, N-3 -> 15(S)-Hydroperoxy-Epe in the endoplasmic_reticulum. Prostaglandin-Endoperoxide Synthase, encoded by Ptgs2.
- NAD+ + Prostaglandin F2Alpha -> 15-Keto-Prostaglandin F2A + H+ + NADH in the cytoplasm. Formation of 15-Keto-Prostaglandin F2A, encoded by Hpgd.
- 15-Keto-Prostaglandin F2A + H+ + NADH -> NAD+ + Prostaglandin F2Alpha in the cytoplasm. Formation of 15-Keto-Prostaglandin F2A (reversible), encoded by Hpgd.
- NAD+ + Prostaglandin F2Alpha -> H+ + NADH + Prostaglandin H2 in the cytoplasm. HMR 1325, encoded by Akr1c18.
- Prostaglandin H2 -> Prostaglandin D2 in the cytoplasm. Prostaglandin-H2 D-isomerase [Precursor] (EC 5.3.99.2), encoded by Ptgds.
- H+ + NADPH + Prostaglandin D2 -> NADP+ + Prostaglandin F2Alpha in the cytoplasm. (5Z, 13E)- (15S)-9Alpha, 11Alpha, 15-Trihydroxyprosta-5, 13-Dienoate:NADP+ 11-Oxidoreductase, encoded by Akr1c18.
- NADP+ + Prostaglandin F2Alpha -> H+ + NADPH + Prostaglandin D2 in the cytoplasm. (5Z, 13E)- (15S)-9Alpha, 11Alpha, 15-Trihydroxyprosta-5, 13-Dienoate:NADP+ 11-Oxidoreductase (reversible), encoded by Akr1c18.
- Prostaglandin D2 -> Prostaglandin J2 + H2O in the cytoplasm. HMR 1332 (reversible), no gene assigned.
- Prostaglandin J2 + H2O -> Prostaglandin D2 in the cytoplasm. HMR 1332, no gene assigned.
- Prostaglandin D2 -> Prostaglandin H2 in the cytoplasm. Prostaglandin-H2 D-isomerase [Precursor] (reversible) (EC 5.3.99.2), encoded by Ptgds.
- Prostaglandin H2 -> Prostaglandin D2 in the cytoplasm. Prostaglandin-H2 D-isomerase [Precursor] (EC 5.3.99.2), encoded by Hpgds.
- Prostaglandin D2 -> Prostaglandin H2 in the cytoplasm. Prostaglandin-H2 D-isomerase [Precursor] (reversible) (EC 5.3.99.2), encoded by Hpgds.
- Prostaglandin H2 -> Prostaglandin E2 in the cytoplasm. Prostaglandin E synthase (EC 5.3.99.3), encoded by Ptges3.
- H+ + NADPH + Prostaglandin E2 -> NADP+ + Prostaglandin F2Alpha in the cytoplasm. Carbonyl reductase [NADPH] 1 (EC 1.1.1.189), encoded by Cbr1.
- NADP+ + Prostaglandin F2Alpha -> H+ + NADPH + Prostaglandin H2 in the cytoplasm. Prostaglandin-F Synthase, no gene assigned.
- Prostaglandin H2 -> Prostaglandin E2 in the cytoplasm. Prostaglandin E synthase (EC 5.3.99.3), encoded by Ptges2.
- Prostaglandin E2 -> Prostaglandin-A2 + H2O in the cytoplasm. HMR 1321 (reversible), encoded by Rpp14.
- Prostaglandin-A2 + H2O -> Prostaglandin E2 in the cytoplasm. HMR 1321, encoded by Rpp14.
- Prostaglandin E2 -> Prostaglandin-A2 + H2O in the cytoplasm. HMR 1321 (reversible), encoded by Scarf2.
- Prostaglandin-A2 + H2O -> Prostaglandin E2 in the cytoplasm. HMR 1321, encoded by Scarf2.
- Prostaglandin E2 -> Prostaglandin-B2 + H2O in the cytoplasm. RE2069, no gene assigned.
- Prostaglandin-B2 + H2O -> Prostaglandin E2 in the cytoplasm. RE2069 (reversible), no gene assigned.
- Prostaglandin-B2 -> Prostaglandin-C2 in the cytoplasm. Prostaglandin-A1 Delta-Isomerase (reversible), no gene assigned.
- Prostaglandin-C2 -> Prostaglandin-A2 in the cytoplasm. RE3566 (reversible), no gene assigned.
- Prostaglandin-A2 -> Prostaglandin-C2 in the cytoplasm. RE3566, no gene assigned.
- Prostaglandin-C2 -> Prostaglandin-B2 in the cytoplasm. Prostaglandin-A1 Delta-Isomerase, no gene assigned.
- Prostaglandin H2 -> Prostaglandin E2 in the cytoplasm. Prostaglandin E synthase (EC 5.3.99.3), encoded by Ptges.
- Prostaglandin H2 -> Malonic Dialdehyde + (12S)-12-hydroxyheptadeca-5,8,10-trienoic acid (12S-HHT) in the cytoplasm. Thromboxane-A Synthase, no gene assigned.
- Malonic Dialdehyde + (12S)-12-hydroxyheptadeca-5,8,10-trienoic acid (12S-HHT) -> Prostaglandin H2 in the cytoplasm. Thromboxane-A Synthase (reversible), no gene assigned.
- H+ + NADPH + Prostaglandin H2 -> NADP+ + Prostaglandin F2Alpha in the cytoplasm. Prostaglandin-F Synthase (reversible), no gene assigned.
- Prostaglandin D2 -> 15-Deoxy-Pgd2 + H2O in the cytoplasm. RE3422, no gene assigned.
- 15-Deoxy-Pgd2 + H2O -> Prostaglandin D2 in the cytoplasm. RE3422 (reversible), no gene assigned.
- Prostaglandin J2 -> Delta12-Prostaglandin J2 in the cytoplasm. HMR 1373 (reversible), no gene assigned.
- Delta12-Prostaglandin J2 -> Prostaglandin J2 in the cytoplasm. HMR 1373, no gene assigned.
- Prostaglandin J2 -> 15-Deoxy-Prostaglandin J2 + H2O in the cytoplasm. RE2080, no gene assigned.
- 15-Deoxy-Prostaglandin J2 + H2O -> Prostaglandin J2 in the cytoplasm. RE2080 (reversible), no gene assigned.
- 15-Deoxy-Prostaglandin J2 + H2O -> Delta12-Prostaglandin J2 in the cytoplasm. RE3423 (reversible), no gene assigned.
- Delta12-Prostaglandin J2 -> 15-Deoxy-Prostaglandin J2 + H2O in the cytoplasm. RE3423, no gene assigned.
- Arachidonate + Oxygen -> 12-Hydroperoxyeicosa-5,8,10,14-tetraenoate in the cytoplasm. Arachidonate 12-lipoxygenase, encoded by Alox12.
- Arachidonate + Oxygen -> 15S-Hydroperoxyeicosatetraenoate in the cytoplasm. Arachidonate 15-lipoxygenase (EC 1.13.11.33), encoded by Alox8.
- 15S-Hydroperoxyeicosatetraenoate -> 15(S)-(15R)-15-Hydroxyeicosa-5Z,8Z,11Z,13E,17Z-Pentaenoate + H2O in the cytoplasm. RE3490, no gene assigned.
- 15(S)-(15R)-15-Hydroxyeicosa-5Z,8Z,11Z,13E,17Z-Pentaenoate + H2O -> 15S-Hydroperoxyeicosatetraenoate in the cytoplasm. RE3490 (reversible), no gene assigned.
- Arachidonate + Oxygen -> 15S-Hydroperoxyeicosatetraenoate in the cytoplasm. Arachidonate 15-lipoxygenase (EC 1.13.11.33), encoded by Alox15.
- Arachidonate + Oxygen -> 5(S)-Hydroperoxyeicosatetraenoic Acid in the cytoplasm. Arachidonate 5-lipoxygenase (EC 1.13.11.34), encoded by Alox5.
- 5(S)-Hydroperoxyeicosatetraenoic Acid -> H2O + Leukotriene A4 in the cytoplasm. Arachidonate 5-lipoxygenase (EC 1.13.11.34), encoded by Alox5.
- H2O + Leukotriene A4 -> Leukotriene B4 in the cytoplasm. Leukotriene A-4 hydrolase (EC 3.3.2.6), encoded by Lta4h.
- Leukotriene B4 + NAD+ -> 12-Oxo-Leukotriene B4 + H+ + NADH in the cytoplasm. Carbonyl Reductase (NADPH), encoded by Cbr3.
- 12-Oxo-Leukotriene B4 + H+ + NADH -> Leukotriene B4 + NAD+ in the cytoplasm. Carbonyl Reductase (NADPH) (reversible), encoded by Cbr3.
- Leukotriene B4 + NAD+ -> 12-Oxo-Leukotriene B4 + H+ + NADH in the cytoplasm. Carbonyl Reductase (NADPH), encoded by Cbr1.
- 12-Oxo-Leukotriene B4 + H+ + NADH -> Leukotriene B4 + NAD+ in the cytoplasm. Carbonyl Reductase (NADPH) (reversible), encoded by Cbr1.
- 12-Oxo-Leukotriene B4 + H+ + NADH -> 10,11-Dihydro-12-Oxo-Ltb4 + NAD+ in the cytoplasm. RE3430C, encoded by Cbr1.
- 10,11-Dihydro-12-Oxo-Ltb4 + NAD+ -> 12-Oxo-Leukotriene B4 + H+ + NADH in the cytoplasm. RE3430C (reversible), encoded by Cbr1.
- 10,11-Dihydro-12-Oxo-Ltb4 + H+ + NADPH -> 10,11-Dihydro-Leukotriene B4 + NADP+ in the cytoplasm. Carbonyl Reductase (NADPH), encoded by Cbr3.
- 10,11-Dihydro-Leukotriene B4 -> 10,11-Dihydro-12-Epi-Leukotriene B4 in the cytoplasm. RE3431, no gene assigned.
- 10,11-Dihydro-12-Epi-Leukotriene B4 -> 10,11-Dihydro-Leukotriene B4 in the cytoplasm. RE3431 (reversible), no gene assigned.
- 10,11-Dihydro-Leukotriene B4 + NADP+ -> 10,11-Dihydro-12-Oxo-Ltb4 + H+ + NADPH in the cytoplasm. Carbonyl Reductase (NADPH) (reversible), encoded by Cbr3.
- 10,11-Dihydro-12-Oxo-Ltb4 + H+ + NADPH -> 10,11-Dihydro-Leukotriene B4 + NADP+ in the cytoplasm. Carbonyl Reductase (NADPH), encoded by Cbr1.
- 10,11-Dihydro-Leukotriene B4 + NADP+ -> 10,11-Dihydro-12-Oxo-Ltb4 + H+ + NADPH in the cytoplasm. Carbonyl Reductase (NADPH) (reversible), encoded by Cbr1.
- 10,11-Dihydro-12-Epi-Leukotriene B4 + H+ + NADPH + Oxygen -> 20-Oh-10,11-Dihydro-Leukotriene B4 + H2O + NADP+ in the cytoplasm. Leukotriene-B4 20-Monooxygenase, no gene assigned.
- 20-Oh-10,11-Dihydro-Leukotriene B4 + H+ + NADPH + Oxygen -> 10,11-Dihydro-20-Dihydroxy-Leukotriene B4 + H2O + NADP+ in the cytoplasm. Leukotriene-B4 20-Monooxygenase, no gene assigned.
- 10,11-Dihydro-20-Dihydroxy-Leukotriene B4 + H+ + NADPH + Oxygen -> 10,11-Dihydro-20-Trihydroxy-Leukotriene B4 + H2O + NADP+ in the cytoplasm. Leukotriene-B4 20-Monooxygenase, no gene assigned.
- 10,11-Dihydro-20-Trihydroxy-Leukotriene B4 -> 20-COOH-10,11-Dihydro-Leukotriene B4 + H2O + H+ in the cytoplasm. RE3437, no gene assigned.
- 20-COOH-10,11-Dihydro-Leukotriene B4 + H2O + H+ -> 10,11-Dihydro-20-Trihydroxy-Leukotriene B4 in the cytoplasm. RE3437 (reversible), no gene assigned.
- 20-COOH-10,11-Dihydro-Leukotriene B4 + NADP+ -> H+ + W-Carboxy Leukotriene B4 + NADPH in the cytoplasm. Carbonyl Reductase (NADPH) (reversible), encoded by Cbr3.
- 2 H+ + W-Carboxy Leukotriene B4 + NADH -> 20-Oxo-Leukotriene B4 + H2O + NAD+ in the cytoplasm. Aldehyde Dehydrogenase (NAD+) (reversible), encoded by Aldh9a1.
- 20-Oxo-Leukotriene B4 + H2O + NAD+ -> 2 H+ + W-Carboxy Leukotriene B4 + NADH in the cytoplasm. Aldehyde Dehydrogenase (NAD+), encoded by Aldh9a1.
- 2 H+ + W-Carboxy Leukotriene B4 + NADH -> 20-Oxo-Leukotriene B4 + H2O + NAD+ in the cytoplasm. Aldehyde Dehydrogenase (NAD+) (reversible), encoded by Aldh3a1.
- 20-Oxo-Leukotriene B4 + H2O + NAD+ -> 2 H+ + W-Carboxy Leukotriene B4 + NADH in the cytoplasm. Aldehyde Dehydrogenase (NAD+), encoded by Aldh3a1.
- H+ + W-Carboxy Leukotriene B4 + NADPH -> 20-COOH-10,11-Dihydro-Leukotriene B4 + NADP+ in the cytoplasm. Carbonyl Reductase (NADPH), encoded by Cbr3.
- 20-COOH-10,11-Dihydro-Leukotriene B4 + NADP+ -> H+ + W-Carboxy Leukotriene B4 + NADPH in the cytoplasm. Carbonyl Reductase (NADPH) (reversible), encoded by Cbr1.
- H+ + W-Carboxy Leukotriene B4 + NADPH -> 20-COOH-10,11-Dihydro-Leukotriene B4 + NADP+ in the cytoplasm. Carbonyl Reductase (NADPH), encoded by Cbr1.
- L-Glutamate + Leukotriene E4 -> H2O + Leukotriene F4 in the cytoplasm. Gamma-glutamyltransferase (EC 2.3.2.-), no gene assigned.
- H2O + Leukotriene F4 -> L-Glutamate + Leukotriene E4 in the cytoplasm. Gamma-glutamyltransferase (reversible) (EC 2.3.2.-), no gene assigned.
- Glycine + Leukotriene E4 -> H2O + Leukotriene D4 in the cytoplasm. Leukotriene D4 dipeptidase (reversible) (EC 3.4.14.6), no gene assigned.
- H2O + Leukotriene D4 -> Glycine + Leukotriene E4 in the cytoplasm. Leukotriene D4 dipeptidase (EC 3.4.14.6), no gene assigned.
- Glycine + Leukotriene F4 -> H2O + Leukotriene C4 in the cytoplasm. Leukotriene C4 carboxypeptidase (reversible), no gene assigned.
- H2O + Leukotriene C4 -> Glycine + Leukotriene F4 in the cytoplasm. Leukotriene C4 carboxypeptidase, no gene assigned.
- 11-Dehydrothromboxane B2 + H+ + NADH -> 9S,11,15S-Trihydroxy-Thromboxa-5Z,13E-Dien-1-Oic Acid + NAD+ in the cytoplasm. HMR 1317, no gene assigned.
- 9S,11,15S-Trihydroxy-Thromboxa-5Z,13E-Dien-1-Oic Acid + NAD+ -> 11-Dehydrothromboxane B2 + H+ + NADH in the cytoplasm. HMR 1317 (reversible), no gene assigned.
- 6-Oxo-Prostaglandin F1Alpha -> H2O + Prostaglandin I2 in the cytoplasm. HMR 1318, no gene assigned.
- H2O + Prostaglandin I2 -> 6-Oxo-Prostaglandin F1Alpha in the cytoplasm. HMR 1318 (reversible), no gene assigned.
- Arachidonate + H+ + NADPH + 2 Oxygen -> H2O + NADP+ + Prostaglandin H2 in the cytoplasm. Prostaglandin G/H synthase, encoded by Ptgs2.
- Arachidonate + H+ + NADPH + 2 Oxygen -> H2O + NADP+ + Prostaglandin H2 in the cytoplasm. Prostaglandin G/H synthase, encoded by Ptgs1.
- Anandamide + H2O -> Arachidonate + Ethanolamine in the cytoplasm. RE1978, no gene assigned.
- Arachidonate + Ethanolamine -> Anandamide + H2O in the cytoplasm. RE1978 (reversible), no gene assigned.
- Prostaglandin E2 -> Prostaglandin-A2 + H2O in the mitochondrion. RE2078, no gene assigned.
- Prostaglandin-A2 + H2O -> Prostaglandin E2 in the mitochondrion. RE2078 (reversible), no gene assigned.
- Leukotriene B4 + NAD+ -> 12-Oxo-Leukotriene B4 + H+ + NADH in the mitochondrion. Carbonyl Reductase (NADPH), encoded by Dhrs4.
- 12-Oxo-Leukotriene B4 + H+ + NADH -> Leukotriene B4 + NAD+ in the mitochondrion. Carbonyl Reductase (NADPH) (reversible), encoded by Dhrs4.
- 12-Oxo-Leukotriene B4 + H+ + NADH -> 10,11-Dihydro-12-Oxo-Ltb4 + NAD+ in the mitochondrion. RE3430, no gene assigned.
- 10,11-Dihydro-12-Oxo-Ltb4 + NAD+ -> 12-Oxo-Leukotriene B4 + H+ + NADH in the mitochondrion. RE3430 (reversible), no gene assigned.
- 10,11-Dihydro-12-Oxo-Ltb4 + H+ + NADPH -> 10,11-Dihydro-12-Epi-Leukotriene B4 + NADP+ in the mitochondrion. Carbonyl Reductase (NADPH), encoded by Dhrs4.
- 10,11-Dihydro-12-Epi-Leukotriene B4 + NADP+ -> 10,11-Dihydro-12-Oxo-Ltb4 + H+ + NADPH in the mitochondrion. Carbonyl Reductase (NADPH) (reversible), encoded by Dhrs4.
- Leukotriene B4 + NAD+ -> 12-Oxo-Leukotriene B4 + H+ + NADH in the peroxisome. Carbonyl Reductase (NADPH), encoded by Dhrs4.
- 12-Oxo-Leukotriene B4 + H+ + NADH -> Leukotriene B4 + NAD+ in the peroxisome. Carbonyl Reductase (NADPH) (reversible), encoded by Dhrs4.
- 12-Oxo-Leukotriene B4 + H+ + NADH -> 10,11-Dihydro-12-Oxo-Ltb4 + NAD+ in the peroxisome. RE3430, no gene assigned.
- 10,11-Dihydro-12-Oxo-Ltb4 + NAD+ -> 12-Oxo-Leukotriene B4 + H+ + NADH in the peroxisome. RE3430 (reversible), no gene assigned.
- 10,11-Dihydro-12-Oxo-Ltb4 + H+ + NADPH -> 10,11-Dihydro-12-Epi-Leukotriene B4 + NADP+ in the peroxisome. Carbonyl Reductase (NADPH), encoded by Dhrs4.
- 10,11-Dihydro-12-Epi-Leukotriene B4 + NADP+ -> 10,11-Dihydro-12-Oxo-Ltb4 + H+ + NADPH in the peroxisome. Carbonyl Reductase (NADPH) (reversible), encoded by Dhrs4.
- W-Hydroxyl Leukotriene B4 + NAD+ -> 20-Oxo-Leukotriene B4 + H+ + NADH in the mitochondrion. Alcohol Dehydrogenase, encoded by Adhfe1.
- 20-Oxo-Leukotriene B4 + H+ + NADH -> W-Hydroxyl Leukotriene B4 + NAD+ in the mitochondrion. Alcohol Dehydrogenase (reversible), encoded by Adhfe1.
- 20-Oxo-Leukotriene B4 + H2O + NAD+ -> 2 H+ + W-Carboxy Leukotriene B4 + NADH in the mitochondrion. Aldehyde Dehydrogenase (NAD+), encoded by Aldh2.
- 2 H+ + W-Carboxy Leukotriene B4 + NADH -> 20-Oxo-Leukotriene B4 + H2O + NAD+ in the mitochondrion. Aldehyde Dehydrogenase (NAD+) (reversible), encoded by Aldh2.
- 20-Oxo-Leukotriene B4 + H2O + NAD+ -> 2 H+ + W-Carboxy Leukotriene B4 + NADH in the mitochondrion. Aldehyde Dehydrogenase (NAD+), encoded by Aldh1b1.
- 2 H+ + W-Carboxy Leukotriene B4 + NADH -> 20-Oxo-Leukotriene B4 + H2O + NAD+ in the mitochondrion. Aldehyde Dehydrogenase (NAD+) (reversible), encoded by Aldh1b1.
- 20-Oxo-Leukotriene B4 + H2O + NAD+ -> 2 H+ + W-Carboxy Leukotriene B4 + NADH in the mitochondrion. Aldehyde Dehydrogenase (NAD+), encoded by Aldh7a1.
- 2 H+ + W-Carboxy Leukotriene B4 + NADH -> 20-Oxo-Leukotriene B4 + H2O + NAD+ in the mitochondrion. Aldehyde Dehydrogenase (NAD+) (reversible), encoded by Aldh7a1.
- H+ + W-Carboxy Leukotriene B4 + NADPH -> 20-COOH-10,11-Dihydro-Leukotriene B4 + NADP+ in the mitochondrion. Carbonyl Reductase (NADPH), encoded by Dhrs4.
- 20-COOH-10,11-Dihydro-Leukotriene B4 + NADP+ -> H+ + W-Carboxy Leukotriene B4 + NADPH in the mitochondrion. Carbonyl Reductase (NADPH) (reversible), encoded by Dhrs4.
- 6-Trans-Leukotriene B4 (5S,12R-Dihydroxy-6E,8E,10E,14Z-Eicosatetraenoic Acid) + NADP+ -> 5-Oxo-6-Trans-Leukotriene B4 + H+ + NADPH in the cytoplasm. Carbonyl Reductase (NADPH), encoded by Cbr3.
- 5-Oxo-6-Trans-Leukotriene B4 + H+ + NADPH -> 6-Trans-Leukotriene B4 (5S,12R-Dihydroxy-6E,8E,10E,14Z-Eicosatetraenoic Acid) + NADP+ in the cytoplasm. Carbonyl Reductase (NADPH) (reversible), encoded by Cbr3.
- 6-Trans-Leukotriene B4 (5S,12R-Dihydroxy-6E,8E,10E,14Z-Eicosatetraenoic Acid) + NADP+ -> 5-Oxo-6-Trans-Leukotriene B4 + H+ + NADPH in the cytoplasm. Carbonyl Reductase (NADPH), encoded by Cbr1.
- 5-Oxo-6-Trans-Leukotriene B4 + H+ + NADPH -> 6-Trans-Leukotriene B4 (5S,12R-Dihydroxy-6E,8E,10E,14Z-Eicosatetraenoic Acid) + NADP+ in the cytoplasm. Carbonyl Reductase (NADPH) (reversible), encoded by Cbr1.
- NAD+ + Thromboxane B2 -> 11-Dehydrothromboxane B2 + H+ + NADH in the cytoplasm. NAD Dependent 11-Hydroxythromboxane B2 Dehydrogenase, no gene assigned.
- Prostaglandin H3 -> Prostaglandin-E3 in the cytoplasm. Prostaglandin-E Synthase, no gene assigned.
- Prostaglandin-E3 -> Prostaglandin H3 in the cytoplasm. Prostaglandin-E Synthase (reversible), no gene assigned.
- Prostaglandin-A1 -> Prostaglandin-C1 in the cytoplasm. RE3556 (EC 5.3.3.9), no gene assigned.
- Prostaglandin-C1 -> Prostaglandin-A1 in the cytoplasm. RE3556 (reversible) (EC 5.3.3.9), no gene assigned.
- Prostaglandin-A1 + H2O -> Prostaglandin E1 in the cytoplasm. RE3568 (reversible), no gene assigned.
- Prostaglandin E1 -> Prostaglandin-A1 + H2O in the cytoplasm. RE3568, no gene assigned.
- Prostaglandin E1 -> Prostaglandin H1 in the cytoplasm. Prostaglandin-E Synthase (reversible), no gene assigned.
- Prostaglandin H1 -> Prostaglandin E1 in the cytoplasm. Prostaglandin-E Synthase, no gene assigned.
- Prostaglandin-C1 -> Prostaglandin-B1 in the cytoplasm. Prostaglandin-A1 Delta-Isomerase, no gene assigned.
- Prostaglandin-B1 -> Prostaglandin-C1 in the cytoplasm. Prostaglandin-A1 Delta-Isomerase (reversible), no gene assigned.
- H+ + W-Carboxy Leukotriene B4 + NADPH -> 20-COOH-10,11-Dihydro-Leukotriene B4 + NADP+ in the peroxisome. Carbonyl Reductase (NADPH), encoded by Dhrs4.
- 20-COOH-10,11-Dihydro-Leukotriene B4 + NADP+ -> H+ + W-Carboxy Leukotriene B4 + NADPH in the peroxisome. Carbonyl Reductase (NADPH) (reversible), encoded by Dhrs4.
- H2O + Thromboxane A2 -> Thromboxane B2 in the cytoplasm. Formation of Thromboxane B2, no gene assigned.
- Thromboxane B2 -> H2O + Thromboxane A2 in the cytoplasm. Formation of Thromboxane B2 (reversible), no gene assigned.

Genes: Hpgd, Alox12, Alox8, Alox15, Alox5, Cbr1, Ggt5, Ptgs2, Ptgs1, Rpp14, Scarf2, Akr1c18, Lta4h, Ltc4s, Mgst3, Mgst2, Cyp2f2, Cyp4f14, Cyp4f13, Cyp4f18, Cyp4f15, Ptgds, Hpgds, Ptges3, Ptges2, Ptges, Ptgis, Cbr3, Dhrs4, Adhfe1, Aldh9a1, Aldh3a1, Aldh2, Aldh1b1, Aldh7a1, Aldh3a2, Cyp4f39, Tbxas1